iSynCJ816 (knicos/GEM): Reactions with no subsystem
Organism: Synechocystis sp. PCC 6803
36 reactions and 91 genes.

1. Photon split (PHOTON_E1)
   Light → Photons  (thylakoidMembrane)

2. Photons of 680nm (PHOTON680)
   Photons → Photons with 680nm wavelength  (thylakoidMembrane)

3. photosystem II (PSIIa)
   Photons with 680nm wavelength + Neutral reaction centre of the Photosystem II + Internal bound plastoquinone of the Photosystem II → Positive charged reaction centre of the Photosystem II + Internal bound semiquinone radical of the Photosystem II  (thylakoidMembrane)
   Genes: sll0258 and sll0427 and sll0849 and sll0851 and sll1194 and sll1398 and sll1418 and sll1867 and slr0906 and slr0927 and slr1181 and slr1311 and slr1645 and slr1739 and slr2034 and sml0001 and sml0002 and sml0003 and sml0005 and sml0007 and smr0001 and smr0006 and smr0007 and smr0008 and smr0009 and ssl2598 and ssr3451 and sll0217 and sll0219

4. oxygen evolving complex (step 1) (OECa)
   Positive charged reaction centre of the Photosystem II [thylakoidMembrane] + Starting state of a cluster of probably four manganese atoms [thylakoidMembrane] → H+ [thylakoidLumen] + Neutral reaction centre of the Photosystem II [thylakoidMembrane] + First oxidation state of the cluster of manganese atoms in the Photosystem II [thylakoidMembrane]
   Genes: sll0258 and sll0427 and sll0849 and sll0851 and sll1194 and sll1398 and sll1418 and sll1867 and slr0906 and slr0927 and slr1181 and slr1311 and slr1645 and slr1739 and slr2034 and sml0001 and sml0002 and sml0003 and sml0005 and sml0007 and smr0001 and smr0006 and smr0007 and smr0008 and smr0009 and ssl2598 and ssr3451 and sll0217 and sll0219

5. oxygen evolving complex (step 2) (OECb)
   Positive charged reaction centre of the Photosystem II [thylakoidMembrane] + First oxidation state of the cluster of manganese atoms in the Photosystem II [thylakoidMembrane] → H+ [thylakoidLumen] + Neutral reaction centre of the Photosystem II [thylakoidMembrane] + Second oxidation state of the cluster of manganese atoms in the Photosystem II [thylakoidMembrane]
   Genes: sll0258 and sll0427 and sll0849 and sll0851 and sll1194 and sll1398 and sll1418 and sll1867 and slr0906 and slr0927 and slr1181 and slr1311 and slr1645 and slr1739 and slr2034 and sml0001 and sml0002 and sml0003 and sml0005 and sml0007 and smr0001 and smr0006 and smr0007 and smr0008 and smr0009 and ssl2598 and ssr3451 and sll0217 and sll0219

6. oxygen evolving complex (step 3) (OECc)
   Positive charged reaction centre of the Photosystem II [thylakoidMembrane] + Second oxidation state of the cluster of manganese atoms in the Photosystem II [thylakoidMembrane] → H+ [thylakoidLumen] + Neutral reaction centre of the Photosystem II [thylakoidMembrane] + Third oxidation state of the cluster of manganese atoms in the Photosystem II [thylakoidMembrane]
   Genes: sll0258 and sll0427 and sll0849 and sll0851 and sll1194 and sll1398 and sll1418 and sll1867 and slr0906 and slr0927 and slr1181 and slr1311 and slr1645 and slr1739 and slr2034 and sml0001 and sml0002 and sml0003 and sml0005 and sml0007 and smr0001 and smr0006 and smr0007 and smr0008 and smr0009 and ssl2598 and ssr3451 and sll0217 and sll0219

7. oxygen evolving complex (step 4) (OECd)
   Positive charged reaction centre of the Photosystem II [thylakoidMembrane] + Third oxidation state of the cluster of manganese atoms in the Photosystem II [thylakoidMembrane] → H+ [thylakoidLumen] + Neutral reaction centre of the Photosystem II [thylakoidMembrane] + Fourth oxidation state of the cluster of manganese atoms in the Photosystem II [thylakoidMembrane]
   Genes: sll0258 and sll0427 and sll0849 and sll0851 and sll1194 and sll1398 and sll1418 and sll1867 and slr0906 and slr0927 and slr1181 and slr1311 and slr1645 and slr1739 and slr2034 and sml0001 and sml0002 and sml0003 and sml0005 and sml0007 and smr0001 and smr0006 and smr0007 and smr0008 and smr0009 and ssl2598 and ssr3451 and sll0217 and sll0219

8. oxygen evolving complex (step 5) (OECe)
   2 H2O [thylakoidLumen] + Fourth oxidation state of the cluster of manganese atoms in the Photosystem II [thylakoidMembrane] → Oxygen [thylakoidLumen] + Starting state of a cluster of probably four manganese atoms [thylakoidMembrane]
   Genes: sll0258 and sll0427 and sll0849 and sll0851 and sll1194 and sll1398 and sll1418 and sll1867 and slr0906 and slr0927 and slr1181 and slr1311 and slr1645 and slr1739 and slr2034 and sml0001 and sml0002 and sml0003 and sml0005 and sml0007 and smr0001 and smr0006 and smr0007 and smr0008 and smr0009 and ssl2598 and ssr3451 and sll0217 and sll0219

9. photosystem II (PQn) (PSIIb)
   H+ [cytosol] + Plastoquinone-9 [thylakoidMembrane] + Internal bound semiquinone radical of the Photosystem II [thylakoidMembrane] → Semiplastoquinone radical loosely bound to the Photosystem II [thylakoidMembrane] + Internal bound plastoquinone of the Photosystem II [thylakoidMembrane]
   Genes: sll0258 and sll0427 and sll0849 and sll0851 and sll1194 and sll1398 and sll1418 and sll1867 and slr0906 and slr0927 and slr1181 and slr1311 and slr1645 and slr1739 and slr2034 and sml0001 and sml0002 and sml0003 and sml0005 and sml0007 and smr0001 and smr0006 and smr0007 and smr0008 and smr0009 and ssl2598 and ssr3451 and sll0217 and sll0219

10. photosystem II (PQH2) (PSIIc)
   H+ [cytosol] + Semiplastoquinone radical loosely bound to the Photosystem II [thylakoidMembrane] + Internal bound semiquinone radical of the Photosystem II [thylakoidMembrane] → Plastoquinol-9 [thylakoidMembrane] + Internal bound plastoquinone of the Photosystem II [thylakoidMembrane]
   Genes: sll0258 and sll0427 and sll0849 and sll0851 and sll1194 and sll1398 and sll1418 and sll1867 and slr0906 and slr0927 and slr1181 and slr1311 and slr1645 and slr1739 and slr2034 and sml0001 and sml0002 and sml0003 and sml0005 and sml0007 and smr0001 and smr0006 and smr0007 and smr0008 and smr0009 and ssl2598 and ssr3451 and sll0217 and sll0219

11. cytochrome oxidase bd (2 protons) (lumen) (CYTBDu), EC 1.10.3.-
   4 H+ [cytosol] + Oxygen [cytosol] + 2 Plastoquinol-9 [thylakoidMembrane] → 4 H+ [thylakoidLumen] + 2 H2O [thylakoidLumen] + 2 Plastoquinone-9 [thylakoidMembrane]
   Genes: slr1379 and slr1380

12. cytochrome b6/f complex (FQRb), EC 1.18.1.2
   Reduced ferredoxin [cytosol] + Plastoquinone-9 [thylakoidMembrane] + Heme X located in the Cytochrome-b6/f complex, [thylakoidMembrane] + 2 H+ [cytosol] → Oxidized ferredoxin [cytosol] + Heme X located in the Cytochrome-b6/f complex, protonated [thylakoidMembrane] + Plastoquinol-9 [thylakoidMembrane]
   Genes: sll1796 and sll1317 and slr0342 and sll1182 and sll1316 and slr1185 and slr0343 and sll0199 and smr0010 and ssl3803 and smr0003 and sml0004 and sll1578 and sll1577 and sll1579 and sll1580 and ssl3093 and slr1878 and sll1471 and slr2051 and slr2067 and slr1986 and ssr3383 and sll0928 and slr0335 and slr1459

13. photosystem I (PSIa)
   Photons with 700nm wavelength [thylakoidMembrane] + Oxidized ferredoxin [cytosol] + Uncharged reaction centre of the Photosystem I [thylakoidMembrane] → Reduced ferredoxin [cytosol] + Positive charged reaction centre of the Photosystem I [thylakoidMembrane]
   Genes: sll0226 and (sll0629 or ssr0390) and sll0634 and sll0819 and slr0171 and slr0737 and slr0823 and slr1655 and slr1834 and slr1835 and sml0008 and smr0004 and smr0005 and ssl0563 and ssr2831 and ssr2016

14. cytochrome b6/f complex (FQRa), EC 1.18.1.2
   Reduced ferredoxin [cytosol] + Heme X located in the Cytochrome-b6/f complex, protonated [thylakoidMembrane] → Heme X located in the Cytochrome-b6/f complex, [thylakoidMembrane] + Oxidized ferredoxin [cytosol]
   Genes: sll1796 and sll1317 and slr0342 and sll1182 and sll1316 and slr1185 and slr0343 and sll0199 and smr0010 and ssl3803 and smr0003 and sml0004 and sll1578 and sll1577 and sll1579 and sll1580 and ssl3093 and slr1878 and sll1471 and slr2051 and slr2067 and slr1986 and ssr3383 and sll0928 and slr0335 and slr1459

15. ferredoxin---NADP+ reductase (FNOR), EC 1.18.1.2
   2 Reduced ferredoxin + H+ + NADP+ ⇌ 2 Oxidized ferredoxin + NADPH  (cytosol)
   Genes: (ssl0020 or sll1382 or slr0150 or slr1828) and slr1643 and sll0248

16. photosystem I (plastocyanin) (PSIb)
   Positive charged reaction centre of the Photosystem I [thylakoidMembrane] + Reduced plastocyanin [thylakoidLumen] → Uncharged reaction centre of the Photosystem I [thylakoidMembrane] + Oxidized plastocyanin [thylakoidLumen]
   Genes: sll0226 and (sll0629 or ssr0390) and sll0634 and sll0819 and slr0171 and slr0737 and slr0823 and slr1655 and slr1834 and slr1835 and sml0008 and smr0004 and smr0005 and ssl0563 and ssr2831 and ssr2016

17. cytochrome b6/f complex (CBFCub), EC 1.10.99.1
   Oxidized plastocyanin [thylakoidLumen] + Reduced rieske_B6 [thylakoidMembrane] → Oxidized rieske_B6 [thylakoidMembrane] + Reduced plastocyanin [thylakoidLumen]
   Genes: sll1796 and sll1317 and slr0342 and sll1182 and sll1316 and slr1185 and slr0343 and sll0199 and smr0010 and ssl3803 and smr0003 and sml0004 and sll1578 and sll1577 and sll1579 and sll1580 and ssl3093 and slr1878 and sll1471 and slr2051 and slr2067 and slr1986 and ssr3383 and sll0928 and slr0335 and slr1459

18. cytochrome b6/f complex (CBFCua), EC 1.10.99.1
   Oxidized rieske_B6 [thylakoidMembrane] + Plastoquinol-9 [thylakoidMembrane] → H+ [thylakoidLumen] + Plastosemiquinone located at the luminal side of the Cytochrome-b6/f complex [thylakoidMembrane] + Reduced rieske_B6 [thylakoidMembrane]
   Genes: sll1796 and sll1317 and slr0342 and sll1182 and sll1316 and slr1185 and slr0343 and sll0199 and smr0010 and ssl3803 and smr0003 and sml0004 and sll1578 and sll1577 and sll1579 and sll1580 and ssl3093 and slr1878 and sll1471 and slr2051 and slr2067 and slr1986 and ssr3383 and sll0928 and slr0335 and slr1459

19. cytochrome b6/f complex (CBFCuc), EC 1.10.99.1
   Heme B located in the Cytochrome-b6/f complex, triply protonated [thylakoidMembrane] + Plastosemiquinone located at the luminal side of the Cytochrome-b6/f complex [thylakoidMembrane] → H+ [thylakoidLumen] + Heme B located in the Cytochrome-b6/f complex, twice protonated [thylakoidMembrane] + Plastosemiquinone located at the stromal side of the Cytochrome-b6/f complex [thylakoidMembrane]
   Genes: sll1796 and sll1317 and slr0342 and sll1182 and sll1316 and slr1185 and slr0343 and sll0199 and smr0010 and ssl3803 and smr0003 and sml0004 and sll1578 and sll1577 and sll1579 and sll1580 and ssl3093 and slr1878 and sll1471 and slr2051 and slr2067 and slr1986 and ssr3383 and sll0928 and slr0335 and slr1459

20. cytochrome b6/f complex (CBFCue), EC 1.10.99.1
   H+ [cytosol] + Heme B located in the Cytochrome-b6/f complex, twice protonated [thylakoidMembrane] + Plastosemiquinone located at the stromal side of the Cytochrome-b6/f complex [thylakoidMembrane] → Heme B located in the Cytochrome-b6/f complex, triply protonated [thylakoidMembrane] + Plastosemiquinone located at the stromal side of the Cytochrome-b6/f complex [thylakoidMembrane]
   Genes: sll1796 and sll1317 and slr0342 and sll1182 and sll1316 and slr1185 and slr0343 and sll0199 and smr0010 and ssl3803 and smr0003 and sml0004 and sll1578 and sll1577 and sll1579 and sll1580 and ssl3093 and slr1878 and sll1471 and slr2051 and slr2067 and slr1986 and ssr3383 and sll0928 and slr0335 and slr1459

21. cytochrome b6/f complex (CBFCuf), EC 1.10.99.1
   H+ [cytosol] + Heme B located in the Cytochrome-b6/f complex, twice protonated [thylakoidMembrane] + Plastosemiquinone located at the stromal side of the Cytochrome-b6/f complex [thylakoidMembrane] → Heme B located in the Cytochrome-b6/f complex, triply protonated [thylakoidMembrane] + Plastoquinol-9 [thylakoidMembrane]
   Genes: sll1796 and sll1317 and slr0342 and sll1182 and sll1316 and slr1185 and slr0343 and sll0199 and smr0010 and ssl3803 and smr0003 and sml0004 and sll1578 and sll1577 and sll1579 and sll1580 and ssl3093 and slr1878 and sll1471 and slr2051 and slr2067 and slr1986 and ssr3383 and sll0928 and slr0335 and slr1459

22. cytochrome b6/f complex (CBFCud), EC 1.10.99.1
   Plastosemiquinone located at the stromal side of the Cytochrome-b6/f complex → Plastoquinone-9  (thylakoidMembrane)
   Genes: sll1796 and sll1317 and slr0342 and sll1182 and sll1316 and slr1185 and slr0343 and sll0199 and smr0010 and ssl3803 and smr0003 and sml0004 and sll1578 and sll1577 and sll1579 and sll1580 and ssl3093 and slr1878 and sll1471 and slr2051 and slr2067 and slr1986 and ssr3383 and sll0928 and slr0335 and slr1459

23. cytochrome b6/f complex (CBFC2ub), EC 1.10.99.1
   Ferricytochrome c [thylakoidLumen] + Reduced rieske_B6 [thylakoidMembrane] → Oxidized rieske_B6 [thylakoidMembrane] + Ferrocytochrome c [thylakoidLumen]
   Genes: sll1796 and sll1317 and slr0342 and sll1182 and sll1316 and slr1185 and slr0343 and sll0199 and smr0010 and ssl3803 and smr0003 and sml0004 and sll1578 and sll1577 and sll1579 and sll1580 and ssl3093 and slr1878 and sll1471 and slr2051 and slr2067 and slr1986 and ssr3383 and sll0928 and slr0335 and slr1459

24. photosystem I (plastocyanin) (PSI_2a)
   Positive charged reaction centre of the Photosystem I [thylakoidMembrane] + Ferrocytochrome c [thylakoidLumen] → Uncharged reaction centre of the Photosystem I [thylakoidMembrane] + Ferricytochrome c [thylakoidLumen]
   Genes: sll0226 and (sll0629 or ssr0390) and sll0634 and sll0819 and slr0171 and slr0737 and slr0823 and slr1655 and slr1834 and slr1835 and sml0008 and smr0004 and smr0005 and ssl0563 and ssr2831 and ssr2016

25. cytochrome c oxidase, synechocystis (2 protons) (CYO1b_syn), EC 1.9.3.1
   4 H+ [cytosol] + 2 Ferrocytochrome c [thylakoidLumen] + 0.5 Oxygen [thylakoidLumen] → 2 H+ [thylakoidLumen] + 2 Ferricytochrome c [thylakoidLumen] + H2O [thylakoidLumen]
   Genes: (slr1137 or slr2082) and (sll0813 or slr1136) and (slr1138 or slr2083)

26. cytochrome c oxidase, synechocystis (2 protons) (CYO1b2_syn), EC 1.9.3.1
   4 H+ [cytosol] + 0.5 Oxygen [thylakoidLumen] + 2 Reduced plastocyanin [thylakoidLumen] → 2 H+ [thylakoidLumen] + H2O [thylakoidLumen] + 2 Oxidized plastocyanin [thylakoidLumen]
   Genes: (sll0813 or slr1136) and (slr2082 or slr1137) and (slr2083 or slr1138)

27. Photons of 700nm (PHOTON700)
   Photons → Photons with 700nm wavelength  (thylakoidMembrane)

28. Mehler reaction (MEHLER), EC 1.6.3.2
   H+ + NADPH + 0.5 Oxygen → H2O + NADP+  (cytosol)
   Genes: sll0550 and sll1521

29. cytochrome b6/f complex periplasm (CBFCpa), EC 1.10.99.1
   Oxidized rieske_B6 [cytosolicMembrane] + Plastoquinol-9 [cytosolicMembrane] → H+ [periplasm] + Plastosemiquinone located at the luminal side of the Cytochrome-b6/f complex [cytosolicMembrane] + Reduced rieske_B6 [cytosolicMembrane]
   Genes: sll1796 and sll1317 and slr0342 and sll1182 and sll1316 and slr1185 and slr0343 and sll0199 and smr0010 and ssl3803 and smr0003 and sml0004 and sll1578 and sll1577 and sll1579 and sll1580 and ssl3093 and slr1878 and sll1471 and slr2051 and slr2067 and slr1986 and ssr3383 and sll0928 and slr0335 and slr1459

30. cytochrome b6/f complex periplasm (CBFCpc), EC 1.10.99.1
   Heme B located in the Cytochrome-b6/f complex, triply protonated [cytosolicMembrane] + Plastosemiquinone located at the luminal side of the Cytochrome-b6/f complex [cytosolicMembrane] → H+ [periplasm] + Heme B located in the Cytochrome-b6/f complex, twice protonated [cytosolicMembrane] + Plastosemiquinone located at the stromal side of the Cytochrome-b6/f complex [cytosolicMembrane]
   Genes: sll1796 and sll1317 and slr0342 and sll1182 and sll1316 and slr1185 and slr0343 and sll0199 and smr0010 and ssl3803 and smr0003 and sml0004 and sll1578 and sll1577 and sll1579 and sll1580 and ssl3093 and slr1878 and sll1471 and slr2051 and slr2067 and slr1986 and ssr3383 and sll0928 and slr0335 and slr1459

31. cytochrome b6/f complex periplasm (CBFCpe), EC 1.10.99.1
   H+ [cytosol] + Heme B located in the Cytochrome-b6/f complex, twice protonated [cytosolicMembrane] + Plastosemiquinone located at the stromal side of the Cytochrome-b6/f complex [cytosolicMembrane] → Heme B located in the Cytochrome-b6/f complex, triply protonated [cytosolicMembrane] + Plastosemiquinone located at the stromal side of the Cytochrome-b6/f complex [cytosolicMembrane]
   Genes: sll1796 and sll1317 and slr0342 and sll1182 and sll1316 and slr1185 and slr0343 and sll0199 and smr0010 and ssl3803 and smr0003 and sml0004 and sll1578 and sll1577 and sll1579 and sll1580 and ssl3093 and slr1878 and sll1471 and slr2051 and slr2067 and slr1986 and ssr3383 and sll0928 and slr0335 and slr1459

32. cytochrome b6/f complex periplasm (CBFCpf), EC 1.10.99.1
   H+ [cytosol] + Heme B located in the Cytochrome-b6/f complex, twice protonated [cytosolicMembrane] + Plastosemiquinone located at the stromal side of the Cytochrome-b6/f complex [cytosolicMembrane] → Heme B located in the Cytochrome-b6/f complex, triply protonated [cytosolicMembrane] + Plastoquinol-9 [cytosolicMembrane]
   Genes: sll1796 and sll1317 and slr0342 and sll1182 and sll1316 and slr1185 and slr0343 and sll0199 and smr0010 and ssl3803 and smr0003 and sml0004 and sll1578 and sll1577 and sll1579 and sll1580 and ssl3093 and slr1878 and sll1471 and slr2051 and slr2067 and slr1986 and ssr3383 and sll0928 and slr0335 and slr1459

33. cytochrome b6/f complex periplasm (CBFCpd), EC 1.10.99.1
   Plastosemiquinone located at the stromal side of the Cytochrome-b6/f complex → Plastoquinone-9  (cytosolicMembrane)
   Genes: sll1796 and sll1317 and slr0342 and sll1182 and sll1316 and slr1185 and slr0343 and sll0199 and smr0010 and ssl3803 and smr0003 and sml0004 and sll1578 and sll1577 and sll1579 and sll1580 and ssl3093 and slr1878 and sll1471 and slr2051 and slr2067 and slr1986 and ssr3383 and sll0928 and slr0335 and slr1459

34. succinate dehydrogenase (periplasm) (SUCDyy_syn), EC 1.3.99.1
   Plastoquinone-9 [cytosolicMembrane] + Succinate [cytosol] → Fumarate [cytosol] + Plastoquinol-9 [cytosolicMembrane]
   Genes: sll0823 and sll1625 and slr1233

35. cytochrome b6/f complex periplasm (CBFCpb), EC 1.10.99.1
   Oxidized plastocyanin [periplasm] + Reduced rieske_B6 [cytosolicMembrane] → Oxidized rieske_B6 [cytosolicMembrane] + Reduced plastocyanin [periplasm]
   Genes: sll1796 and sll1317 and slr0342 and sll1182 and sll1316 and slr1185 and slr0343 and sll0199 and smr0010 and ssl3803 and smr0003 and sml0004 and sll1578 and sll1577 and sll1579 and sll1580 and ssl3093 and slr1878 and sll1471 and slr2051 and slr2067 and slr1986 and ssr3383 and sll0928 and slr0335 and slr1459

36. cytochrome b6/f complex periplasm (CBFC2pb), EC 1.10.99.1
   Ferricytochrome c6 [periplasm] + Reduced rieske_B6 [cytosolicMembrane] → Oxidized rieske_B6 [cytosolicMembrane] + Ferrocytochrome c6 [periplasm]
   Genes: sll1796 and sll1317 and slr0342 and sll1182 and sll1316 and slr1185 and slr0343 and sll0199 and smr0010 and ssl3803 and smr0003 and sml0004 and sll1578 and sll1577 and sll1579 and sll1580 and ssl3093 and slr1878 and sll1471 and slr2051 and slr2067 and slr1986 and ssr3383 and sll0928 and slr0335 and slr1459